One subsystem of Path2Models BMID000000140559, a genome-scale metabolic model of Gordonia bronchialis (strain ATCC 25592 / DSM 43247 / JCM 3198 / NCTC 10667): 20 reactions and 21 genes.
The model assigns no subsystems; reactions are grouped by the KEGG pathway of their KEGG reaction, so a group may be only a fragment of its pathway. Arrows are two-way because the pipeline did not curate directions.

1. ATP:D-glucose 6-phosphotransferase, EC 2.7.1.1, 2.7.1.2
   H(+) + beta-D-glucose 6-phosphate(2-) + ADP <-> ATP + D-glucopyranose  (intracellular)
   Genes: Gbro_3041

2. 1D-myo-inositol-3-phosphate lyase (isomerizing), EC 5.5.1.4
   beta-D-glucose 6-phosphate(2-) <-> 1D-myo-inositol 3-phosphate(2-)  (intracellular)
   Genes: Gbro_4748 or MetaCyc_GHJF_4789_MONOMER

3. 1D-myo-Inositol 3-phosphate phosphohydrolase, EC 3.1.3.25
   H2O + 1D-myo-inositol 3-phosphate(2-) <-> myo-inositol + phosphate  (intracellular)
   Genes: Gbro_2247 or Gbro_2954 or MetaCyc_GHJF_941_MONOMER or MetaCyc_GHJF_1338_MONOMER or MetaCyc_GHJF_2275_MONOMER or MetaCyc_GHJF_2986_MONOMER

4. myo-Inositol:NAD+ 2-oxidoreductase, EC 1.1.1.18
   H(+) + NADH(2-) + 2,4,6/3,5-pentahydroxycyclohexanone <-> myo-inositol + NAD(+)  (intracellular)
   Genes: Gbro_1982 or Gbro_3594 or Gbro_3609

5. dTDP-6-deoxy-L-talose:NADP+ 4-oxidoreductase, EC 1.1.1.133, 1.1.1.134
   H(+) + dTDP-4-dehydro-6-deoxy-L-mannose(2-) + NADPH <-> NADP(+) + dTDP-6-deoxy-beta-L-mannose  (intracellular)
   Genes: Gbro_1853 or MetaCyc_GHJF_1872_MONOMER

6. R05516
   dTDP-6-deoxy-beta-L-mannose <-> dTDP-L-dihydrostreptose(2-)  (intracellular)

7. dTDP-L-dihydrostreptose:streptidine-6-phosphate dihydrostreptosyltransferase, EC 2.4.2.27
   H(+) + dTDP + O-(1->4)-alpha-L-dihydrostreptosylstreptidine 6-phosphate zwitterion <-> streptidine 6-phosphate + dTDP-L-dihydrostreptose(2-)  (intracellular)

8. R05547
   1D-3-amino-1-guanidino-1,3-dideoxy-scyllo-inositol 6-phosphate + L-argininium(1+) <-> L-ornithinium(1+) + streptidine 6-phosphate  (intracellular)

9. L-Arginine:1-amino-1-deoxy-scyllo-inositol-4-phosphate amindinotransferase, EC 2.1.4.2
   L-ornithinium(1+) + 1-guanidino-1-deoxy-scyllo-inositol 4-phosphate(1-) <-> 1-ammonio-1-deoxy-scyllo-inositol 4-phosphate(1-) + L-argininium(1+)  (intracellular)

10. ATP:1-amino-1-deoxy-scyllo-inositol 4-phosphotransferase, EC 2.7.1.65
   H(+) + 1-ammonio-1-deoxy-scyllo-inositol 4-phosphate(1-) + ADP <-> 1-ammonio-1-deoxy-scyllo-inositol + ATP  (intracellular)

11. dTDP-4-dehydro-6-deoxy-D-glucose 3,5-epimerase, EC 5.1.3.13
   dTDP-4-dehydro-6-deoxy-L-mannose(2-) <-> dTDP-4-dehydro-6-deoxy-alpha-D-glucose  (intracellular)
   Genes: Gbro_0597 or MetaCyc_GHJF_608_MONOMER

12. dTDPglucose 4,6-hydro-lyase, EC 4.2.1.46
   H2O + dTDP-4-dehydro-6-deoxy-alpha-D-glucose <-> dTDP-alpha-D-glucose  (intracellular)
   Genes: Gbro_0595 or MetaCyc_GHJF_606_MONOMER

13. dTTP:alpha-D-glucose-1-phosphate thymidylyltransferase, EC 2.7.7.24, 2.7.7.33
   H(+) + diphosphate(3-) + dTDP-alpha-D-glucose <-> H(+) + dTTP(3-) + alpha-D-glucose 1-phosphate(2-)  (intracellular)
   Genes: Gbro_0596 or MetaCyc_GHJF_607_MONOMER

14. alpha-D-Glucose 1-phosphate 1,6-phosphomutase, EC 5.4.2.2, 5.4.2.5
   beta-D-glucose 6-phosphate(2-) <-> alpha-D-glucose 1-phosphate(2-)  (intracellular)
   Genes: Gbro_3442

15. ATP:1D-1-guanidino-3-amino-1,3-dideoxy-scyllo-inositol 6-phosphotransferase, EC 2.7.1.-
   H(+) + 1D-3-amino-1-guanidino-1,3-dideoxy-scyllo-inositol 6-phosphate + ADP <-> ATP + 1D-3-ammmonio-1-guanidiniumyl-1,3-dideoxy-scyllo-inositol(2+)  (intracellular)

16. 1D-1-Guanidino-3-amino-1,3-dideoxy-scyllo-inositol:pyruvate aminotransferase, EC 2.6.1.56
   pyruvate + 1D-3-ammmonio-1-guanidiniumyl-1,3-dideoxy-scyllo-inositol(2+) <-> L-alanine zwitterion + 1D-1-guanidiniumyl-1-deoxy-3-dehydro-scyllo-inositol(1+)  (intracellular)

17. R08843
   2 H(+) + 1D-1-guanidiniumyl-1-deoxy-3-dehydro-scyllo-inositol(1+) <-> 1-guanidiniumyl-1-deoxy-scyllo-inositol(1+)  (intracellular)

18. 1-Guanidino-1-deoxy-scyllo-inositol-4-phosphate 4-phosphohydrolase, EC 3.1.3.40
   H2O + 1-guanidino-1-deoxy-scyllo-inositol 4-phosphate(1-) <-> 1-guanidiniumyl-1-deoxy-scyllo-inositol(1+) + phosphate  (intracellular)

19. ATP:streptomycin 6-phosphotransferase, EC 2.7.1.72
   H(+) + streptomycin 6-phosphate(1+) + ADP <-> streptomycin(3+) + ATP  (intracellular)

20. Streptomycin-6-phosphate phosphohydrolase, EC 3.1.3.39
   H2O + streptomycin 6-phosphate(1+) <-> streptomycin(3+) + phosphate  (intracellular)

Subsystem: Streptomycin biosynthesis